1349827.3 (emmamglass/PATHGENN): One carbon pool by folate
Organism: Campylobacter jejuni subsp. jejuni M129
6 reactions and 6 genes.
The model file names no subsystems; reactions are grouped by the subsystem or pathway that their identifiers have in BiGG, VMH, KEGG or MetaCyc, so a group may be only a fragment of its pathway.
Gene identifiers with a prefix, such as cjs:CJS3_0097, appear to be sequence matches in KEGG and can belong to other species.

- 10-Formyltetrahydrofolate + L-Methionyl-tRNA <-> N-Formylmethionyl-tRNA + H+ + Tetrahydrofolate in the cytosol. 10-Formyltetrahydrofolate:L-methionyl-tRNA N-formyltransferase (EC 2.1.2.9), encoded by cjs:CJS3_0097 or exm:U719_10860.
- N-Formyl-GAR + 2 H+ + Tetrahydrofolate <-> H2O + 5-10-Methenyltetrahydrofolate + GAR in the cytosol. N2-Formyl-N1-(5-phospho-D-ribosyl)glycinamide formyltransferase (EC 2.1.2.2), encoded by cji:CJSA_0177.
- H+ + 10-Formyltetrahydrofolate <-> 5-10-Methenyltetrahydrofolate + H2O in the cytosol. Methenyltetrahydrofolate Cyclohydrolase (EC 3.5.4.9), encoded by pbk:Back11_04660 or cjl:PJ17_04140.
- NADPH + 5-10-Methenyltetrahydrofolate <-> NADP + 5-10-Methylenetetrahydrofolate in the cytosol. Methylenetetrahydrofolate Dehydrogenase (Nadp+) (EC 1.5.1.5), encoded by pbk:Back11_04660 or cjl:PJ17_04140.
- NADH + H+ + 5-10-Methylenetetrahydrofolate <-> NAD + 5-Methyltetrahydrofolate in the cytosol. 5-Methyltetrahydrofolate:Nad+ Oxidoreductase (EC 1.5.1.20), encoded by cjl:PJ17_06140.
- NADPH + H+ + 5-10-Methylenetetrahydrofolate <-> NADP + 5-Methyltetrahydrofolate in the cytosol. 5,10-methylenetetrahydrofolate reductase (FADH)-(NADP) (EC 1.5.1.20), encoded by cjl:PJ17_06140.

Genes: cjs:CJS3_0097, exm:U719_10860, pbk:Back11_04660, cjl:PJ17_04140, cji:CJSA_0177, cjl:PJ17_06140